Path2Models BMID000000141356: Carbon fixation in photosynthetic organisms
Organism: Zymomonas mobilis subsp. pomaceae (strain ATCC 29192 / JCM 10191 / NBRC 13757 / NCIMB 11200 / NRRL B-4491)
16 reactions and 11 genes.
The model assigns no subsystems; reactions are grouped by the KEGG pathway of their KEGG reaction, so a group may be only a fragment of its pathway. Arrows are two-way because the pipeline did not curate directions.

reaction | equation | compartment | EC | gene rule | PMID
MNXR2184_i: D-fructose-1,6-bisphosphate D-glyceraldehyde-3-phosphate-lyase (glycerone-phosphate-forming) | D-fructofuranose 1,6-bisphosphate(4-) ⇌ D-glyceraldehyde 3-phosphate + glycerone phosphate | intracellular | 4.1.2.13 | Zymop_0989 | -
MNXR2549_i: D-glyceraldehyde-3-phosphate:NAD+ oxidoreductase (phosphorylating) | H(+) + NADH(2-) + 3-phosphonato-D-glyceroyl phosphate(4-) ⇌ D-glyceraldehyde 3-phosphate + NAD(+) + phosphate | intracellular | 1.2.1.12, 1.2.1.13, 1.2.1.59 | Zymop_0991 | -
MNXR5115_i: D-glyceraldehyde-3-phosphate aldose-ketose-isomerase | glycerone phosphate ⇌ D-glyceraldehyde 3-phosphate | intracellular | 5.3.1.1 | Zymop_0751 | -
MNXR56324_i: Sedoheptulose-7-phosphate:D-glyceraldehyde-3-phosphate glycolaldehyde transferase | sedoheptulose 7-phosphate(2-) + D-glyceraldehyde 3-phosphate ⇌ D-xylulose 5-phosphate(2-) + D-ribose 5-phosphate | intracellular | 2.2.1.1 | Zymop_0992 | -
MNXR55894_i: D-ribose-5-phosphate aldose-ketose-isomerase | D-ribulose 5-phosphate(2-) ⇌ D-ribose 5-phosphate | intracellular | 5.3.1.20, 5.3.1.6 | Zymop_0103 | -
MNXR4653_i: D-Ribulose-5-phosphate 3-epimerase | D-xylulose 5-phosphate(2-) ⇌ D-ribulose 5-phosphate(2-) | intracellular | 5.1.3.1 | Zymop_1144 | -
MNXR35646_i: D-Fructose 6-phosphate:D-glyceraldehyde-3-phosphate glycolaldehyde transferase | D-xylulose 5-phosphate(2-) + D-erythrose 4-phosphate(2-) ⇌ D-glyceraldehyde 3-phosphate + beta-D-fructofuranose 6-phosphate(2-) | intracellular | 2.2.1.1 | Zymop_0992 | -
MNXR2550_i: D-glyceraldehyde-3-phosphate:NADP+ oxidoreductase (phosphorylating) | H(+) + 3-phosphonato-D-glyceroyl phosphate(4-) + NADPH ⇌ NADP(+) + D-glyceraldehyde 3-phosphate + phosphate | intracellular | 1.2.1.13, 1.2.1.59 | Zymop_0991 | -
MNXR39683_i: D-Fructose-1,6-bisphosphate 1-phosphohydrolase | H2O + D-fructofuranose 1,6-bisphosphate(4-) ⇌ beta-D-fructofuranose 6-phosphate(2-) + phosphate | intracellular | 3.1.3.11 | Zymop_0736 | -
MNXR3470_i: (S)-malate:NAD+ oxidoreductase (decarboxylating) | NAD(+) + (S)-malate ⇌ NADH(2-) + CO(2) + pyruvate | intracellular | 1.1.1.38, 1.1.1.39, 1.1.1.40, 4.1.1.3 | Zymop_1191 | -
MNXR4381_i: phosphate:oxaloacetate carboxy-lyase (adding phosphate;phosphoenolpyruvate-forming) | H(+) + oxaloacetate + phosphate ⇌ CO(2) + H2O + phosphoenolpyruvate | intracellular | 4.1.1.31 | Zymop_1599 | -
MNXR4383_i: ATP:oxaloacetate carboxy-lyase (transphosphorylating;phosphoenolpyruvate-forming) | CO(2) + ADP + phosphoenolpyruvate ⇌ ATP + oxaloacetate | intracellular | 4.1.1.49 | Zymop_1599 | -
MNXR32641_i: L-Aspartate:2-oxoglutarate aminotransferase | oxaloacetate + L-glutamate ⇌ 2-oxoglutarate + L-aspartate(1-) | intracellular | 2.6.1.1 | Zymop_0855 | -
MNXR32635_i: L-Alanine:2-oxoglutarate aminotransferase | pyruvate + L-glutamate ⇌ 2-oxoglutarate + L-alanine zwitterion | intracellular | 2.6.1.2 | Zymop_0855 | -
MNXR2186_i: Sedoheptulose 1,7-bisphosphate D-glyceraldehyde-3-phosphate-lyase | D-erythrose 4-phosphate(2-) + glycerone phosphate ⇌ sedoheptulose 1,7-bisphosphate(4-) | intracellular | 4.1.2.-, 4.1.2.13 | Zymop_0989 | -
MNXR4189_i: ATP:3-phospho-D-glycerate 1-phosphotransferase | 3-phosphonato-D-glyceroyl phosphate(4-) + ADP ⇌ 3-phospho-D-glycerate + ATP | intracellular | 2.7.2.3 | Zymop_0990 | -